SRR9220244.asm1 (Gibbons-Lab/2021_microbiome_course_data): Butanoate metabolism
Organism: an organism or community that the file does not name
14 reactions and 20 genes.
The model file names no subsystems; reactions are grouped by the subsystem or pathway that their identifiers have in BiGG, VMH, KEGG or MetaCyc, so a group may be only a fragment of its pathway.

1. Alcohol dehydrogenase (butanol) NADP depnedent (ALCD4y), EC 1.1.1.-, 1.1.1.1, 1.1.1.188, 1.1.1.2, 1.1.1.21
   Butanol + NADP+ -> Butanal + H+ + NADPH  (cytosol)
   Genes: k141_147_47

2. Butanol synthase (BTS), EC 1.1.1.-
   Butanal + H+ + NADH <-> 1-Butanol + NAD+  (cytosol)
   Genes: k141_133_3 or k141_147_47 or k141_198_5 or k141_243_78 or k141_257_39 or k141_87_1

3. Butanol synthase (NADPH) (BTS_nadph), EC 1.1.1.-, 1.1.1.1, 1.1.1.188, 1.1.1.2, 1.1.1.21
   Butanal + H+ + NADPH -> 1-Butanol + NADP+  (cytosol)
   Genes: k141_147_47 or k141_238_11

4. 3-HYDROXYBUTYRATE-DEHYDROGENASE-RXN (BDH), EC 1.1.1.30
   (R)-3-Hydroxybutanoate + NAD+ <-> Acetoacetate + H+ + NADH  (cytosol)
   Genes: k141_258_23

5. BNOCA
   Butanoyl-CoA + H+ + NADPH -> Butanal + CoA + NADP+  (cytosol)
   Genes: k141_147_47

6. Butyryl-coA reductase (NADH) (BTCOARx), EC 1.2.1.10, 1.2.1.57, 1.2.1.87
   Butanoyl-CoA + H+ + NADH -> Butanal + CoA + NAD+  (cytosol)
   Genes: k141_147_47

7. R R  butanediol dehydrogenase (BTDD_RR), EC 1.1.1.4
   R R 2 3 Butanediol + NAD+ <-> R Acetoin + H+ + NADH  (cytosol)
   Genes: k141_144_32 or k141_153_54 or k141_273_47 or k141_90_82

8. Acetoin dehydrogenase (ACTD), EC 1.1.1.303
   R Acetoin + NAD+ -> Diacetyl + H+ + NADH  (cytosol)
   Genes: k141_243_78 or k141_258_23

9. ACTD_1
   Diacetyl + NADH + H+ -> R Acetoin + NAD+  (cytosol)
   Genes: k141_233_52

10. Acetoin dehydrogenase (ACTDa)
   R Acetoin + NADP+ -> Diacetyl + H+ + NADPH  (cytosol)
   Genes: k141_243_78 or k141_258_23

11. SAOR
   Diacetyl + NADH + H+ -> S-acetoin + NAD+  (cytosol)
   Genes: k141_233_52

12. AAAN
   Acetaldehyde + Acetyl-CoA + H+ + NADH <-> S-acetoin + CoA + NAD+  (cytosol)
   Genes: k141_3_69

13. HCO3 equilibration reaction (HCO3E), EC 4.2.1.1
   CO2 + H2O <-> H+ + Bicarbonate  (cytosol)
   Genes: k141_245_11 or k141_85_11 (can also be spontaneous)

14. HMGL_2
   Hydroxymethylglutaryl CoA -> Acetoacetate + Acetyl-CoA  (cytosol)
   Genes: k141_108_5 or k141_130_78 or k141_277_75 or k141_89_91

Genes: k141_3_69, k141_243_78, k141_258_23, k141_233_52, k141_147_47, k141_144_32, k141_153_54, k141_273_47, k141_90_82, k141_133_3, k141_198_5, k141_257_39, k141_87_1, k141_238_11, k141_245_11, k141_85_11, k141_108_5, k141_130_78, k141_277_75, k141_89_91